Biosynthesis of cofactors - Tepiditoga spiralis
KEGG pathway ocy01240
Organism: Tepiditoga spiralis (Prokaryotes > Bacteria > Thermotogota > Tepiditoga)
The steps and any description are KEGG's general ones. This genome's genes are matched to them by orthology.
Class: Pathway map

## Tetrahydrofolate biosynthesis, GTP => THF (module M00126, complete in this genome)
(1) GTP => Formamidopyrimidine nucleoside triphosphate. GTP + H2O <=> Formamidopyrimidine nucleoside triphosphate (R00428, EC 3.5.4.16). Catalysed by GTP cyclohydrolase IA: folE (OSSY52_18610).
(2) Formamidopyrimidine nucleoside triphosphate => 2,5-Diaminopyrimidine nucleoside triphosphate. Formamidopyrimidine nucleoside triphosphate + H2O <=> 2,5-Diaminopyrimidine nucleoside triphosphate + Formate (R05046, EC 3.5.4.16). Catalysed by GTP cyclohydrolase IA: folE.
(3) 2,5-Diaminopyrimidine nucleoside triphosphate <=> 2,5-Diamino-6-(5'-triphosphoryl-3',4'-trihydroxy-2'-oxopentyl)-amino-4-oxopyrimidine (R05048, EC 3.5.4.16). Catalysed by GTP cyclohydrolase IA: folE.
(4) 2,5-Diamino-6-(5'-triphosphoryl-3',4'-trihydroxy-2'-oxopentyl)-amino-4-oxopyrimidine => 7,8-Dihydroneopterin 3'-triphosphate. 7,8-Dihydroneopterin 3'-triphosphate + H2O <=> 2,5-Diamino-6-(5'-triphosphoryl-3',4'-trihydroxy-2'-oxopentyl)-amino-4-oxopyrimidine (R04639, EC 3.5.4.16). Catalysed by GTP cyclohydrolase IA: folE.
(5) 7,8-Dihydroneopterin 3'-triphosphate => Dihydroneopterin phosphate. Reaction R04638. No gene is listed for this step.
(6) Dihydroneopterin phosphate => 7,8-Dihydroneopterin. Reaction R04621. No gene is listed for this step.
- Alternative to steps 5-6: 7,8-Dihydroneopterin 3'-triphosphate => 7,8-Dihydroneopterin. 7,8-Dihydroneopterin 3'-triphosphate + 3 H2O <=> 7,8-Dihydroneopterin + 3 Orthophosphate (R04620, EC 3.1.3.1). Catalysed by alkaline phosphatase: OSSY52_20910.
(7) 7,8-Dihydroneopterin => 6-(Hydroxymethyl)-7,8-dihydropterin. 7,8-Dihydroneopterin <=> Glycolaldehyde + 6-(Hydroxymethyl)-7,8-dihydropterin (R03504, EC 4.1.2.25). Catalysed by 7,8-dihydroneopterin aldolase/epimerase/oxygenase: folB (OSSY52_18630).
(8) 6-(Hydroxymethyl)-7,8-dihydropterin => 6-Hydroxymethyl-7,8-dihydropterin diphosphate. ATP + 6-(Hydroxymethyl)-7,8-dihydropterin <=> AMP + 6-Hydroxymethyl-7,8-dihydropterin diphosphate (R03503, EC 2.7.6.3). Catalysed by 2-amino-4-hydroxy-6-hydroxymethyldihydropteridine diphosphokinase: folK (OSSY52_18640).
(9) From the product of step 7: 6-(Hydroxymethyl)-7,8-dihydropterin => Dihydropteroate. 6-(Hydroxymethyl)-7,8-dihydropterin + 4-Aminobenzoate <=> Dihydropteroate + H2O (R03066, EC 2.5.1.15). Catalysed by dihydropteroate synthase: folP (OSSY52_18620).
(10) From the product of step 8: 6-Hydroxymethyl-7,8-dihydropterin diphosphate => Dihydropteroate. 6-Hydroxymethyl-7,8-dihydropterin diphosphate + 4-Aminobenzoate <=> Diphosphate + Dihydropteroate (R03067, EC 2.5.1.15). Catalysed by dihydropteroate synthase: folP.
(11) Dihydropteroate => Dihydrofolate. ATP + Dihydropteroate + L-Glutamate <=> ADP + Orthophosphate + Dihydrofolate (R02237, EC 6.3.2.12, 6.3.2.17). Catalysed by dihydrofolate synthase / folylpolyglutamate synthase: OSSY52_06190.
(12) Dihydrofolate <=> Tetrahydrofolate. Tetrahydrofolate + NAD+ <=> Dihydrofolate + NADH + H+ (R00936, EC 1.5.1.3). Catalysed by dihydrofolate reductase: folA (OSSY52_00900). Alternatively: Tetrahydrofolate + NADP+ <=> Dihydrofolate + NADPH + H+ (R00939, EC 1.5.1.3). Catalysed by dihydrofolate reductase: folA.

## NAD biosynthesis, aspartate => quinolinate => NAD (module M00115, complete in this genome)
(1) L-Aspartate => Iminoaspartate. L-Aspartate + NAD+ <=> Iminoaspartate + NADH + H+ (R07410, EC 1.4.1.21). Catalysed by aspartate dehydrogenase: nadX (OSSY52_13050). Alternatively: L-Aspartate + NADP+ <=> Iminoaspartate + NADPH + H+ (R07407, EC 1.4.1.21). Catalysed by aspartate dehydrogenase: nadX.
(2) Iminoaspartate => Quinolinate. Quinolinate + 2 H2O + Orthophosphate <=> Iminoaspartate + Glycerone phosphate (R04292, EC 2.5.1.72). Catalysed by quinolinate synthase: nadA (OSSY52_13040).
(3) Quinolinate => Nicotinate D-ribonucleotide. Nicotinate D-ribonucleotide + Diphosphate + CO2 <=> Quinolinate + 5-Phospho-alpha-D-ribose 1-diphosphate (R03348, EC 2.4.2.19). Catalysed by nicotinate-nucleotide pyrophosphorylase (carboxylating): OSSY52_13030.
(4) Nicotinate D-ribonucleotide => Deamino-NAD+. ATP + Nicotinate D-ribonucleotide <=> Diphosphate + Deamino-NAD+ (R03005, EC 2.7.7.18). Catalysed by nicotinate-nucleotide adenylyltransferase: nadD (OSSY52_20060).
(5) Deamino-NAD+ => NAD+. ATP + Deamino-NAD+ + Ammonia <=> AMP + Diphosphate + NAD+ (R00189, EC 6.3.1.5). Catalysed by NAD+ synthase: nadE1 (OSSY52_16150). Alternatively: ATP + Deamino-NAD+ + L-Glutamine + H2O <=> AMP + Diphosphate + NAD+ + L-Glutamate (R00257, EC 6.3.5.1). Catalysed by NAD+ synthase (glutamine-hydrolysing): nadE2 (OSSY52_20190).

## Pyrimidine ribonucleotide biosynthesis, UMP => UDP/UTP,CDP/CTP (module M00052, complete in this genome)
(1) UMP <=> UDP. ATP + UMP <=> ADP + UDP (R00158, EC 2.7.4.22). Catalysed by uridylate kinase: pyrH (OSSY52_19630).
(2) UDP <=> UTP. ATP + UDP <=> ADP + UTP (R00156, EC 2.7.4.6). Catalysed by nucleoside-diphosphate kinase: OSSY52_17870.
(3) UTP => CTP. ATP + UTP + Ammonia <=> ADP + Orthophosphate + CTP (R00571, EC 6.3.4.2). Catalysed by CTP synthase: pyrG (OSSY52_09140). Alternatively: ATP + UTP + L-Glutamine + H2O <=> ADP + Orthophosphate + CTP + L-Glutamate (R00573, EC 6.3.4.2). Catalysed by CTP synthase: pyrG.
(4) CTP <=> CDP. ATP + CDP <=> ADP + CTP (R00570, EC 2.7.4.6). Catalysed by nucleoside-diphosphate kinase: OSSY52_17870.

## Coenzyme A biosynthesis, pantothenate => CoA (module M00120, complete in this genome)
(1) Pantothenate => D-4'-Phosphopantothenate. ATP + Pantothenate <=> ADP + D-4'-Phosphopantothenate (R03018, EC 2.7.1.33). Catalysed by type III pantothenate kinase: coaX (OSSY52_15450).
(2) D-4'-Phosphopantothenate => (R)-4'-Phosphopantothenoyl-L-cysteine. CTP + D-4'-Phosphopantothenate + L-Cysteine <=> CMP + Diphosphate + (R)-4'-Phosphopantothenoyl-L-cysteine (R04231, EC 6.3.2.5). Catalysed by phosphopantothenoylcysteine decarboxylase / phosphopantothenate---cysteine ligase: OSSY52_02700.
(3) (R)-4'-Phosphopantothenoyl-L-cysteine => Pantetheine 4'-phosphate. (R)-4'-Phosphopantothenoyl-L-cysteine <=> Pantetheine 4'-phosphate + CO2 (R03269, EC 4.1.1.36). Catalysed by phosphopantothenoylcysteine decarboxylase / phosphopantothenate---cysteine ligase: OSSY52_02700.
(4) Pantetheine 4'-phosphate => Dephospho-CoA. ATP + Pantetheine 4'-phosphate <=> Diphosphate + Dephospho-CoA (R03035, EC 2.7.7.3). Catalysed by pantetheine-phosphate adenylyltransferase: coaD (OSSY52_19650).
(5) Dephospho-CoA => CoA. ATP + Dephospho-CoA <=> ADP + CoA (R00130, EC 2.7.1.24). Catalysed by dephospho-CoA kinase: coaE (OSSY52_07050).

## Adenine ribonucleotide biosynthesis, IMP => ADP,ATP (module M00049, complete in this genome)
(1) IMP => N6-(1,2-Dicarboxyethyl)-AMP. GTP + IMP + L-Aspartate <=> GDP + Orthophosphate + N6-(1,2-Dicarboxyethyl)-AMP (R01135, EC 6.3.4.4). Catalysed by adenylosuccinate synthase: purA (OSSY52_17670).
(2) N6-(1,2-Dicarboxyethyl)-AMP => AMP. N6-(1,2-Dicarboxyethyl)-AMP <=> Fumarate + AMP (R01083, EC 4.3.2.2). Catalysed by adenylosuccinate lyase: purB (OSSY52_17680).
(3) AMP => ADP. ATP + AMP <=> 2 ADP (R00127, EC 2.7.4.3). Catalysed by adenylate kinase: OSSY52_10580.
(4) ADP => ATP. ATP + NDP <=> ADP + Nucleoside triphosphate (R00331, EC 2.7.4.6). Catalysed by nucleoside-diphosphate kinase: OSSY52_17870.

## C1-unit interconversion, prokaryotes (module M00140, complete in this genome)
(1) Tetrahydrofolate => 5,10-Methylenetetrahydrofolate. 5,10-Methylenetetrahydrofolate + Glycine + H2O <=> Tetrahydrofolate + L-Serine (R00945, EC 2.1.2.1). Catalysed by glycine hydroxymethyltransferase: glyA (OSSY52_01960).
(2) 5,10-Methylenetetrahydrofolate <=> 5,10-Methenyltetrahydrofolate. 5,10-Methylenetetrahydrofolate + NADP+ <=> 5,10-Methenyltetrahydrofolate + NADPH (R01220, EC 1.5.1.5). Catalysed by methylenetetrahydrofolate dehydrogenase (NADP+) / methenyltetrahydrofolate cyclohydrolase: folD_1 (OSSY52_16250).
(3) 5,10-Methenyltetrahydrofolate <=> 10-Formyltetrahydrofolate. 5,10-Methenyltetrahydrofolate + H2O <=> 10-Formyltetrahydrofolate + H+ (R01655, EC 3.5.4.9). Catalysed by methylenetetrahydrofolate dehydrogenase (NADP+) / methenyltetrahydrofolate cyclohydrolase: folD_1; methenyltetrahydrofolate cyclohydrolase: OSSY52_03860.
(4) 10-Formyltetrahydrofolate => Tetrahydrofolate. Tetrahydrofolate + Formate + ATP <=> ADP + Orthophosphate + 10-Formyltetrahydrofolate (R00943, EC 6.3.4.3). Catalysed by formate--tetrahydrofolate ligase: fhs (OSSY52_16260).

## Cobalamin biosynthesis, anaerobic, uroporphyrinogen III => sirohydrochlorin => cobyrinate a,c-diamide (module M00924, partly present)
(1) Uroporphyrinogen III => Precorrin 2. Reaction R03194. No gene is listed for this step.
(2) Precorrin 2 => Sirohydrochlorin. Reaction R03947. No gene is listed for this step.
(3) Sirohydrochlorin => Cobalt-sirohydrochlorin. Sirohydrochlorin + Cobalt ion <=> Cobalt-sirohydrochlorin + 2 H+ (R05807, EC 4.99.1.3). Catalysed by sirohydrochlorin cobaltochelatase: cbiK (OSSY52_17520).
(4) Cobalt-sirohydrochlorin => Cobalt-factor III. Reaction R05808. No gene is listed for this step.
(5) Cobalt-factor III => Cobalt-precorrin 4. S-Adenosyl-L-methionine + Cobalt-factor III + Reduced acceptor <=> S-Adenosyl-L-homocysteine + Cobalt-precorrin 4 + Acceptor (R11580, EC 2.1.1.272). Catalysed by precorrin-3B C17-methyltransferase / cobalt-factor III methyltransferase: cobJ (OSSY52_17580).
(6) Cobalt-precorrin 4 => Cobalt-precorrin 5A. Cobalt-precorrin 4 + S-Adenosyl-L-methionine <=> Cobalt-precorrin 5A + S-Adenosyl-L-homocysteine (R05810, EC 2.1.1.271). Catalysed by precorrin-4/cobalt-precorrin-4 C11-methyltransferase: cbiF (OSSY52_17600).
(7) Cobalt-precorrin 5A => Cobalt-precorrin 5B. Cobalt-precorrin 5A + H2O <=> Cobalt-precorrin 5B + Acetaldehyde (R07772, EC 3.7.1.12). Catalysed by cobalt-precorrin 5A hydrolase: cbiG (OSSY52_17590).
(8) Cobalt-precorrin 5B => Cobalt-precorrin 6. Cobalt-precorrin 5B + S-Adenosyl-L-methionine <=> Cobalt-precorrin 6 + S-Adenosyl-L-homocysteine (R07773, EC 2.1.1.195). Catalysed by cobalt-precorrin-5B (C1)-methyltransferase: cbiD (OSSY52_17620).
(9) Cobalt-precorrin 6 => Cobalt-dihydro-precorrin 6. Cobalt-precorrin 6 + NADH + H+ <=> Cobalt-dihydro-precorrin 6 + NAD+ (R05812, EC 1.3.1.106). Catalysed by precorrin-6A/cobalt-precorrin-6A reductase: cbiJ (OSSY52_17570).
(10) Cobalt-dihydro-precorrin 6 => Cobalt-precorrin 7. Cobalt-dihydro-precorrin 6 + S-Adenosyl-L-methionine <=> Cobalt-precorrin 7 + S-Adenosyl-L-homocysteine + CO2 (R07774, EC 2.1.1.196). Catalysed by precorrin-6B C5,15-methyltransferase / cobalt-precorrin-6B C5,C15-methyltransferase: OSSY52_17610.
(11) Cobalt-precorrin 7 => Cobalt-precorrin 8. Cobalt-precorrin 7 + S-Adenosyl-L-methionine <=> Cobalt-precorrin 8 + S-Adenosyl-L-homocysteine (R07775, EC 2.1.1.289). Catalysed by precorrin-6B C5,15-methyltransferase / cobalt-precorrin-6B C5,C15-methyltransferase: OSSY52_17610.
(12) Cobalt-precorrin 8 <=> Cobyrinate (R05814, EC 5.4.99.60). Catalysed by precorrin-8X/cobalt-precorrin-8 methylmutase: cbiC (OSSY52_17630).
(13) Cobyrinate => Cob(II)yrinate a,c diamide. Cobyrinate + 2 L-Glutamine + 2 ATP + 2 H2O <=> Cob(II)yrinate a,c diamide + 2 L-Glutamate + 2 ADP + 2 Orthophosphate (R05815, EC 6.3.5.11). Catalysed by cobyrinic acid a,c-diamide synthase: cobB (OSSY52_17530).

## Cobalamin biosynthesis, cobyrinate a,c-diamide => cobalamin (module M00122, partly present)
(1) Cob(II)yrinate a,c diamide => Adenosyl cobyrinate a,c diamide. 2 ATP + 2 Cob(II)yrinate a,c diamide + [Reduced NADPH---hemoprotein reductase] <=> 2 Triphosphate + 2 Adenosyl cobyrinate a,c diamide + [Oxidized NADPH---hemoprotein reductase] (R12184, EC 2.5.1.17). Catalysed by cob(I)alamin adenosyltransferase: OSSY52_17810; cob(I)alamin adenosyltransferase: btuR_1 (OSSY52_12760), btuR_2 (OSSY52_18450).
(2) Adenosyl cobyrinate a,c diamide => Adenosyl cobyrinate hexaamide. Adenosyl cobyrinate a,c diamide + 4 L-Glutamine + 4 ATP + 4 H2O <=> Adenosyl cobyrinate hexaamide + 4 L-Glutamate + 4 Orthophosphate + 4 ADP (R05225, EC 6.3.5.10). Catalysed by adenosylcobyric acid synthase: OSSY52_09620.
(3) Adenosyl cobyrinate hexaamide => Adenosyl cobinamide. ATP + Adenosyl cobyrinate hexaamide + (R)-1-Aminopropan-2-ol <=> ADP + Orthophosphate + Adenosyl cobinamide (R07302, EC 6.3.1.10). Catalysed by adenosylcobinamide-phosphate synthase: OSSY52_09610.
(4) Adenosyl cobinamide => Adenosyl cobinamide phosphate. Adenosyl cobinamide + ATP <=> Adenosyl cobinamide phosphate + ADP (R05221, EC 2.7.1.156). Catalysed by adenosylcobinamide kinase / adenosylcobinamide-phosphate guanylyltransferase: cobU (OSSY52_21220). Alternatively: Adenosyl cobinamide + GTP <=> Adenosyl cobinamide phosphate + GDP (R06558, EC 2.7.1.156). Catalysed by adenosylcobinamide kinase / adenosylcobinamide-phosphate guanylyltransferase: cobU.
- Alternative to steps 3-4: Adenosyl cobyrinate hexaamide => Adenosyl cobinamide phosphate. Adenosyl cobyrinate hexaamide + D-1-Aminopropan-2-ol O-phosphate + ATP <=> Adenosyl cobinamide phosphate + ADP + Orthophosphate (R06529, EC 6.3.1.10). Catalysed by adenosylcobinamide-phosphate synthase: OSSY52_09610.
(5) Adenosyl cobinamide phosphate => Adenosine-GDP-cobinamide. Adenosyl cobinamide phosphate + GTP <=> Adenosine-GDP-cobinamide + Diphosphate (R05222, EC 2.7.7.62). Catalysed by adenosylcobinamide kinase / adenosylcobinamide-phosphate guanylyltransferase: cobU.
(6) New starting compound: Dimethylbenzimidazole => N1-(5-Phospho-alpha-D-ribosyl)-5,6-dimethylbenzimidazole. Nicotinate D-ribonucleotide + Dimethylbenzimidazole <=> Nicotinate + N1-(5-Phospho-alpha-D-ribosyl)-5,6-dimethylbenzimidazole + H+ (R04148, EC 2.4.2.21). Catalysed by nicotinate-nucleotide--dimethylbenzimidazole phosphoribosyltransferase: cobT (OSSY52_08560).
(7) N1-(5-Phospho-alpha-D-ribosyl)-5,6-dimethylbenzimidazole => alpha-Ribazole. Reaction R04594. No gene is listed for this step.
(8) Adenosine-GDP-cobinamide + alpha-Ribazole => Cobamide coenzyme. Cobamide coenzyme + GMP <=> Adenosine-GDP-cobinamide + alpha-Ribazole (R05223, EC 2.7.8.26). Catalysed by adenosylcobinamide-GDP ribazoletransferase: cobS (OSSY52_21200).

## Riboflavin biosynthesis, plants and bacteria, GTP => riboflavin/FMN/FAD (module M00125, partly present)
(1) GTP => 2,5-Diamino-6-(5-phospho-D-ribosylamino)pyrimidin-4(3H)-one. GTP + 4 H2O <=> Formate + 2,5-Diamino-6-(5-phospho-D-ribosylamino)pyrimidin-4(3H)-one + 2 Orthophosphate (R00425, EC 3.5.4.25). Catalysed by 3,4-dihydroxy 2-butanone 4-phosphate synthase / GTP cyclohydrolase II: ribBA (OSSY52_16570).
(2) 2,5-Diamino-6-(5-phospho-D-ribosylamino)pyrimidin-4(3H)-one => 5-Amino-6-(5'-phosphoribosylamino)uracil. 2,5-Diamino-6-(5-phospho-D-ribosylamino)pyrimidin-4(3H)-one + H2O <=> 5-Amino-6-(5'-phosphoribosylamino)uracil + Ammonia (R03459, EC 3.5.4.26). Catalysed by diaminohydroxyphosphoribosylaminopyrimidine deaminase / 5-amino-6-(5-phosphoribosylamino)uracil reductase: OSSY52_16590.
(3) 5-Amino-6-(5'-phosphoribosylamino)uracil => 5-Amino-6-(5'-phospho-D-ribitylamino)uracil. 5-Amino-6-(5'-phospho-D-ribitylamino)uracil + NADP+ <=> 5-Amino-6-(5'-phosphoribosylamino)uracil + NADPH + H+ (R03458, EC 1.1.1.193). Catalysed by diaminohydroxyphosphoribosylaminopyrimidine deaminase / 5-amino-6-(5-phosphoribosylamino)uracil reductase: OSSY52_16590.
(4) 5-Amino-6-(5'-phospho-D-ribitylamino)uracil => 5-Amino-6-(1-D-ribitylamino)uracil. Reaction R07280. No gene is listed for this step.
(5) New starting compound: D-Ribulose 5-phosphate => L-3,4-Dihydroxybutan-2-one 4-phosphate. D-Ribulose 5-phosphate <=> L-3,4-Dihydroxybutan-2-one 4-phosphate + Formate (R07281, EC 4.1.99.12). Catalysed by 3,4-dihydroxy 2-butanone 4-phosphate synthase / GTP cyclohydrolase II: ribBA.
(6) 5-Amino-6-(1-D-ribitylamino)uracil + L-3,4-Dihydroxybutan-2-one 4-phosphate => 6,7-Dimethyl-8-(D-ribityl)lumazine. 5-Amino-6-(1-D-ribitylamino)uracil + L-3,4-Dihydroxybutan-2-one 4-phosphate <=> 6,7-Dimethyl-8-(D-ribityl)lumazine + 2 H2O + Orthophosphate (R04457, EC 2.5.1.78). Catalysed by 6,7-dimethyl-8-ribityllumazine synthase: ribH (OSSY52_16560).
(7) 6,7-Dimethyl-8-(D-ribityl)lumazine => Riboflavin. 2 6,7-Dimethyl-8-(D-ribityl)lumazine <=> Riboflavin + 5-Amino-6-(1-D-ribitylamino)uracil (R00066, EC 2.5.1.9). Catalysed by riboflavin synthase: OSSY52_16580.
(8) Riboflavin => FMN. ATP + Riboflavin <=> ADP + FMN (R00549, EC 2.7.1.26). Catalysed by riboflavin kinase / FMN adenylyltransferase: OSSY52_11240.
(9) FMN => FAD. ATP + FMN <=> Diphosphate + FAD (R00161, EC 2.7.7.2). Catalysed by riboflavin kinase / FMN adenylyltransferase: OSSY52_11240.

## Thiamine biosynthesis, prokaryotes, AIR (+ DXP/tyrosine) => TMP/TPP (module M00127, partly present)
(1) Sulfur-carrier protein => Adenylyl-[sulfur-carrier protein]. Reaction R07459. No gene is listed for this step.
(2) Adenylyl-[sulfur-carrier protein] => Thiocarboxy-[sulfur-carrier protein]. [Enzyme]-S-sulfanylcysteine + Adenylyl-[sulfur-carrier protein] + Reduced acceptor <=> AMP + Thiocarboxy-[sulfur-carrier protein] + [Enzyme]-cysteine + Acceptor (R07461, EC 2.8.1.4). Catalysed by tRNA uracil 4-sulfurtransferase: thiI (OSSY52_20820).
(3) New starting compound: L-Tyrosine => Iminoglycine. L-Tyrosine + S-Adenosyl-L-methionine + Reduced acceptor <=> Iminoglycine + 4-Cresol + 5'-Deoxyadenosine + L-Methionine + Acceptor (R10246, EC 4.1.99.19). Catalysed by 2-iminoacetate synthase: thiH_1 (OSSY52_09820), thiH_2 (OSSY52_15590).
(4) 1-Deoxy-D-xylulose 5-phosphate + Iminoglycine + Thiocarboxy-[sulfur-carrier protein] => 2-[(2R,5Z)-2-Carboxy-4-methylthiazol-5(2H)-ylidene]ethyl phosphate. 1-Deoxy-D-xylulose 5-phosphate + Iminoglycine + Thiocarboxy-[sulfur-carrier protein] <=> 2-[(2R,5Z)-2-Carboxy-4-methylthiazol-5(2H)-ylidene]ethyl phosphate + Sulfur-carrier protein + 2 H2O (R10247, EC 2.8.1.10). Catalysed by thiazole synthase: thiG (OSSY52_15580).
(5) 2-[(2R,5Z)-2-Carboxy-4-methylthiazol-5(2H)-ylidene]ethyl phosphate => 2-(2-Carboxy-4-methylthiazol-5-yl)ethyl phosphate. Reaction R09977. No gene is listed for this step.
(6) New starting compound: Aminoimidazole ribotide => 4-Amino-2-methyl-5-(phosphooxymethyl)pyrimidine. Aminoimidazole ribotide + S-Adenosyl-L-methionine <=> 4-Amino-2-methyl-5-(phosphooxymethyl)pyrimidine + 5'-Deoxyadenosine + L-Methionine + Formate + CO (R03472, EC 4.1.99.17). Catalysed by phosphomethylpyrimidine synthase: thiC (OSSY52_15600).
(7) 4-Amino-2-methyl-5-(phosphooxymethyl)pyrimidine => 4-Amino-5-hydroxymethyl-2-methylpyrimidine diphosphate. ATP + 4-Amino-2-methyl-5-(phosphooxymethyl)pyrimidine <=> ADP + 4-Amino-5-hydroxymethyl-2-methylpyrimidine diphosphate (R04509, EC 2.7.4.7). Catalysed by hydroxymethylpyrimidine kinase / phosphomethylpyrimidine kinase / thiamine-phosphate diphosphorylase: thiDN (OSSY52_15610).
(8) 4-Amino-5-hydroxymethyl-2-methylpyrimidine diphosphate + 2-(2-Carboxy-4-methylthiazol-5-yl)ethyl phosphate => Thiamin monophosphate. 4-Amino-5-hydroxymethyl-2-methylpyrimidine diphosphate + 2-(2-Carboxy-4-methylthiazol-5-yl)ethyl phosphate <=> Thiamin monophosphate + Diphosphate + CO2 (R10712, EC 2.5.1.3). Catalysed by hydroxymethylpyrimidine kinase / phosphomethylpyrimidine kinase / thiamine-phosphate diphosphorylase: thiDN.
(9) Thiamin monophosphate => Thiamin diphosphate. Reaction R00617. No gene is listed for this step.

## Pimeloyl-ACP biosynthesis, BioC-BioH pathway, malonyl-ACP => pimeloyl-ACP (module M00572, partly present)
(1) Malonyl-[acyl-carrier protein] => Malonyl-[acp] methyl ester. Reaction R09543. No gene is listed for this step.
(2) Malonyl-[acp] methyl ester => 3-Ketoglutaryl-[acp] methyl ester. Malonyl-[acp] methyl ester + Malonyl-[acyl-carrier protein] <=> 3-Ketoglutaryl-[acp] methyl ester + CO2 + Acyl-carrier protein (R10115, EC 2.3.1.179). Catalysed by 3-oxoacyl-[acyl-carrier-protein] synthase II: OSSY52_06620.
(3) 3-Ketoglutaryl-[acp] methyl ester => 3-Hydroxyglutaryl-[acp] methyl ester. 3-Ketoglutaryl-[acp] methyl ester + NADPH + H+ <=> 3-Hydroxyglutaryl-[acp] methyl ester + NADP+ (R10116, EC 1.1.1.100). Catalysed by 3-oxoacyl-[acyl-carrier protein] reductase: fabG (OSSY52_04590), OSSY52_05600, OSSY52_16710.
(4) 3-Hydroxyglutaryl-[acp] methyl ester => Enoylglutaryl-[acp] methyl ester. 3-Hydroxyglutaryl-[acp] methyl ester <=> Enoylglutaryl-[acp] methyl ester + H2O (R10117, EC 4.2.1.59). Catalysed by 3-hydroxyacyl-[acyl-carrier-protein] dehydratase: fabZ (OSSY52_06640).
(5) Enoylglutaryl-[acp] methyl ester => Glutaryl-[acp] methyl ester. Reaction R10118. No gene is listed for this step.
(6) Glutaryl-[acp] methyl ester => 3-Ketopimeloyl-[acp] methyl ester. Glutaryl-[acp] methyl ester + Malonyl-[acyl-carrier protein] <=> 3-Ketopimeloyl-[acp] methyl ester + CO2 + Acyl-carrier protein (R10119, EC 2.3.1.179). Catalysed by 3-oxoacyl-[acyl-carrier-protein] synthase II: OSSY52_06620.
(7) 3-Ketopimeloyl-[acp] methyl ester => 3-Hydroxypimeloyl-[acp] methyl ester. 3-Ketopimeloyl-[acp] methyl ester + NADPH + H+ <=> 3-Hydroxypimeloyl-[acp] methyl ester + NADP+ (R10120, EC 1.1.1.100). Catalysed by 3-oxoacyl-[acyl-carrier protein] reductase: fabG, OSSY52_05600, OSSY52_16710.
(8) 3-Hydroxypimeloyl-[acp] methyl ester => Enoylpimeloyl-[acp] methyl ester. 3-Hydroxypimeloyl-[acp] methyl ester <=> Enoylpimeloyl-[acp] methyl ester + H2O (R10121, EC 4.2.1.59). Catalysed by 3-hydroxyacyl-[acyl-carrier-protein] dehydratase: fabZ.
(9) Enoylpimeloyl-[acp] methyl ester => Pimeloyl-[acyl-carrier protein] methyl ester. Reaction R10122. No gene is listed for this step.
(10) Pimeloyl-[acyl-carrier protein] methyl ester => Pimeloyl-[acyl-carrier protein]. Reaction R09725. No gene is listed for this step.

## Cobalamin biosynthesis, aerobic, uroporphyrinogen III => precorrin 2 => cobyrinate a,c-diamide (module M00925, partly present)
(1) Uroporphyrinogen III => Precorrin 2. Reaction R03194. No gene is listed for this step.
(2) Precorrin 2 => Precorrin 3A. Reaction R03948. No gene is listed for this step.
(3) Precorrin 3A => Precorrin 3B. Reaction R05217. No gene is listed for this step.
(4) Precorrin 3B => Precorrin 4. S-Adenosyl-L-methionine + Precorrin 3B <=> S-Adenosyl-L-homocysteine + Precorrin 4 (R05180, EC 2.1.1.131). Catalysed by precorrin-3B C17-methyltransferase / cobalt-factor III methyltransferase: cobJ.
(5) Precorrin 4 => Precorrin 5. S-Adenosyl-L-methionine + Precorrin 4 <=> S-Adenosyl-L-homocysteine + Precorrin 5 (R05181, EC 2.1.1.133). Catalysed by precorrin-4/cobalt-precorrin-4 C11-methyltransferase: cbiF.
(6) Precorrin 5 => Precorrin 6X. Reaction R05219. No gene is listed for this step.
(7) Precorrin 6X => Precorrin 6Y. Precorrin 6Y + NADP+ <=> Precorrin 6X + NADPH + H+ (R05150, EC 1.3.1.54). Catalysed by precorrin-6A/cobalt-precorrin-6A reductase: cbiJ.
(8) Precorrin 6Y => Precorrin 8X. 2 S-Adenosyl-L-methionine + Precorrin 6Y <=> 2 S-Adenosyl-L-homocysteine + Precorrin 8X + CO2 (R05149, EC 2.1.1.132). Catalysed by precorrin-6B C5,15-methyltransferase / cobalt-precorrin-6B C5,C15-methyltransferase: OSSY52_17610.
(9) Precorrin 8X <=> Hydrogenobyrinate (R05177, EC 5.4.99.61). Catalysed by precorrin-8X/cobalt-precorrin-8 methylmutase: cbiC.
(10) Hydrogenobyrinate => Hydrogenobyrinate a,c diamide. Hydrogenobyrinate + 2 L-Glutamine + 2 ATP + 2 H2O <=> Hydrogenobyrinate a,c diamide + 2 Orthophosphate + 2 L-Glutamate + 2 ADP (R05224, EC 6.3.5.9). Catalysed by cobyrinic acid a,c-diamide synthase: cobB.
(11) Hydrogenobyrinate a,c diamide => Cob(II)yrinate a,c diamide. Reaction R05227. No gene is listed for this step.

## De novo pyrimidine biosynthesis, glutamine (+ PRPP) => UMP (module M00051, partly present)
(1) L-Glutamine => Carbamoyl phosphate. Reaction R00575. No gene is listed for this step.
(2) Carbamoyl phosphate => N-Carbamoyl-L-aspartate. Carbamoyl phosphate + L-Aspartate <=> Orthophosphate + N-Carbamoyl-L-aspartate (R01397, EC 2.1.3.2). Catalysed by aspartate carbamoyltransferase: pyrBI (OSSY52_07490).
(3) N-Carbamoyl-L-aspartate => (S)-Dihydroorotate. (S)-Dihydroorotate + H2O <=> N-Carbamoyl-L-aspartate (R01993, EC 3.5.2.3). Catalysed by dihydroorotase: pyrC (OSSY52_21550).
(4) (S)-Dihydroorotate => Orotate. (S)-Dihydroorotate + NAD+ <=> Orotate + H+ + NADH (R01869, EC 1.3.1.14). Catalysed by dihydroorotate dehydrogenase electron transfer subunit: OSSY52_21560; dihydroorotate dehydrogenase (NAD+) catalytic subunit: pyrD_2 (OSSY52_21570).
(5) Orotate + 5-Phospho-alpha-D-ribose 1-diphosphate => Orotidine 5'-phosphate. Orotidine 5'-phosphate + Diphosphate <=> Orotate + 5-Phospho-alpha-D-ribose 1-diphosphate (R01870, EC 2.4.2.10). Catalysed by orotate phosphoribosyltransferase: pyrE (OSSY52_21590).
(6) Orotidine 5'-phosphate => UMP. Orotidine 5'-phosphate <=> UMP + CO2 (R00965, EC 4.1.1.23). Catalysed by orotidine-5'-phosphate decarboxylase: pyrF (OSSY52_21580).

## Pantothenate biosynthesis, valine/L-aspartate => pantothenate (module M00119, partly present)
(1) L-Valine <=> 3-Methyl-2-oxobutanoic acid. L-Valine + 2-Oxoglutarate <=> 3-Methyl-2-oxobutanoic acid + L-Glutamate (R01214, EC 2.6.1.42). Catalysed by branched-chain amino acid aminotransferase: ilvE (OSSY52_20750).
(2) 3-Methyl-2-oxobutanoic acid => 2-Dehydropantoate. 5,10-Methylenetetrahydrofolate + 3-Methyl-2-oxobutanoic acid + H2O <=> Tetrahydrofolate + 2-Dehydropantoate (R01226, EC 2.1.2.11). Catalysed by 3-methyl-2-oxobutanoate hydroxymethyltransferase: panB (OSSY52_14130).
(3) 2-Dehydropantoate => (R)-Pantoate. Reaction R02472. No gene is listed for this step.
(4) New starting compound: L-Aspartate => beta-Alanine. L-Aspartate <=> beta-Alanine + CO2 (R00489, EC 4.1.1.11). Catalysed by aspartate 1-decarboxylase: panD (OSSY52_17120).
(5) (R)-Pantoate + beta-Alanine => Pantothenate. ATP + (R)-Pantoate + beta-Alanine <=> AMP + Diphosphate + Pantothenate (R02473, EC 6.3.2.1). Catalysed by pantoate--beta-alanine ligase: panC (OSSY52_15420).

## Further reactions
- L-Glutamate => L-Glutamyl-tRNA(Glu). tRNA(Glu) + L-Glutamate + ATP <=> L-Glutamyl-tRNA(Glu) + Diphosphate + AMP (R05578, EC 6.1.1.24). Catalysed by nondiscriminating glutamyl-tRNA synthetase: gltX2 (OSSY52_02710), gltX1 (OSSY52_05010).
- D-Fructose 6-phosphate => D-Mannose 6-phosphate. D-Mannose 6-phosphate <=> D-Fructose 6-phosphate (R00772, EC 5.3.1.8). Catalysed by mannose-6-phosphate isomerase: OSSY52_06510.
- UDP-glucose => UDP-glucuronate. UDP-glucose + H2O + 2 NAD+ <=> UDP-glucuronate + 2 NADH + 2 H+ (R00286, EC 1.1.1.22). Catalysed by UDPglucose 6-dehydrogenase: OSSY52_03520.
- Thiamin monophosphate => Thiamine. Thiamin monophosphate + H2O <=> Thiamine + Orthophosphate (R02135, EC 3.1.3.1). Catalysed by alkaline phosphatase: OSSY52_20910.
- Thiamine => Thiamin diphosphate. ATP + Thiamine <=> AMP + Thiamin diphosphate (R00619, EC 2.7.6.2). Catalysed by thiamine pyrophosphokinase: OSSY52_17740.
- Dethiobiotin => Biotin. Dethiobiotin + Sulfur donor + 2 S-Adenosyl-L-methionine + 2 e- + 2 H+ <=> Biotin + 2 L-Methionine + 2 5'-Deoxyadenosine (R01078, EC 2.8.1.6). Catalysed by biotin synthase: OSSY52_09840.
- [5-(Aminomethyl)furan-3-yl]methyl diphosphate + gamma-Glutamyltyramine => (4-{4-[2-(gamma-L-Glutamylamino)ethyl]phenoxymethyl}furan-2-yl)methanamine. [5-(Aminomethyl)furan-3-yl]methyl diphosphate + gamma-Glutamyltyramine <=> (4-{4-[2-(gamma-L-Glutamylamino)ethyl]phenoxymethyl}furan-2-yl)methanamine + Diphosphate (R11040, EC 2.5.1.131). Catalysed by (4-(4-[2-(gamma-L-glutamylamino)ethyl]phenoxymethyl)furan-2-yl)methanamine synthase: OSSY52_02120.
- (2R)-O-Phospho-3-sulfolactate => (2R)-3-Sulfolactate. (2R)-O-Phospho-3-sulfolactate + H2O <=> (2R)-3-Sulfolactate + Orthophosphate (R05789, EC 3.1.3.71). Catalysed by 2-phosphosulfolactate phosphatase: comB (OSSY52_06300).
- 3-Aminopropanal => beta-Alanine. 3-Aminopropanal + NAD+ + H2O <=> beta-Alanine + NADH + H+ (R00904, EC 1.2.1.3). Catalysed by aldehyde dehydrogenase (NAD+): OSSY52_20070.
- Octanoyl-[acp] => [Glycine cleavage system H]-N6-octanoyl-L-lysine. Octanoyl-[acp] + Glycine cleavage system H <=> [Glycine cleavage system H]-N6-octanoyl-L-lysine + Acyl-carrier protein (R12428, EC 2.3.1.181). Catalysed by lipoyl(octanoyl) transferase: lipM (OSSY52_08240).
- Fe-coproporphyrin III => Heme. Fe-coproporphyrin III + 2 S-Adenosyl-L-methionine <=> Heme + 2 CO2 + 2 5'-Deoxyadenosine + 2 L-Methionine (R12002, EC 1.3.98.6). Catalysed by AdoMet-dependent heme synthase: OSSY52_02170, OSSY52_19490.
- D-Ribose 5-phosphate + D-Glyceraldehyde 3-phosphate + L-Glutamine => Pyridoxal phosphate. D-Ribose 5-phosphate + D-Glyceraldehyde 3-phosphate + L-Glutamine <=> Pyridoxal phosphate + L-Glutamate + 3 H2O + Orthophosphate (R10089, EC 4.3.3.6). Catalysed by pyridoxal 5'-phosphate synthase pdxS subunit: pyroA (OSSY52_01010); pyridoxal 5'-phosphate synthase pdxT subunit: pdxT (OSSY52_01020).
- Chorismate => 4-Amino-4-deoxychorismate. Chorismate + L-Glutamine <=> 4-Amino-4-deoxychorismate + L-Glutamate (R01716, EC 2.6.1.85). Catalysed by para-aminobenzoate synthetase component II: pabA (OSSY52_18580); para-aminobenzoate synthetase component I: pabB (OSSY52_18590).
- Heme => Heme O. Heme + H2O + trans,trans-Farnesyl diphosphate <=> Heme O + Diphosphate (R07411, EC 2.5.1.141). Catalysed by heme o synthase: OSSY52_04460.
- GTP => 7,8-Dihydroneopterin 3'-triphosphate. GTP + H2O <=> 7,8-Dihydroneopterin 3'-triphosphate + Formate (R00424, EC 3.5.4.16). Catalysed by GTP cyclohydrolase IA: folE.
- 4-Methyl-5-(2-phosphooxyethyl)thiazole + 4-Amino-5-hydroxymethyl-2-methylpyrimidine diphosphate => Thiamin monophosphate. 4-Amino-5-hydroxymethyl-2-methylpyrimidine diphosphate + 4-Methyl-5-(2-phosphooxyethyl)thiazole <=> Diphosphate + Thiamin monophosphate (R03223, EC 2.5.1.3). Catalysed by hydroxymethylpyrimidine kinase / phosphomethylpyrimidine kinase / thiamine-phosphate diphosphorylase: thiDN.
- NAD+ => NADP+. ATP + NAD+ <=> ADP + NADP+ (R00104, EC 2.7.1.23). Catalysed by NAD+ kinase: nadK (OSSY52_12460).
- 6-Hydroxymethyl-7,8-dihydropterin diphosphate => N-[(7,8-Dihydropterin-6-yl)methyl]-4-(beta-D-ribofuranosyl)aniline 5'-phosphate. 6-Hydroxymethyl-7,8-dihydropterin diphosphate + 4-(beta-D-Ribofuranosyl)aniline 5'-phosphate <=> N-[(7,8-Dihydropterin-6-yl)methyl]-4-(beta-D-ribofuranosyl)aniline 5'-phosphate + Diphosphate (R10339, EC 2.5.1.105). Catalysed by 7,8-dihydropterin-6-yl-methyl-4-(beta-D-ribofuranosyl)aminobenzene 5'-phosphate synthase: OSSY52_14670.
- Dihydrofolate <=> Folate. Dihydrofolate + NAD+ <=> Folate + NADH + H+ (R02235, EC 1.5.1.3). Catalysed by dihydrofolate reductase: folA.
- Folate => Tetrahydrofolate. Tetrahydrofolate + 2 NAD+ <=> Folate + 2 NADH + 2 H+ (R00937, EC 1.5.1.3). Catalysed by dihydrofolate reductase: folA.
- Tetrahydrofolate <=> THF-L-glutamate. ATP + Tetrahydrofolate + L-Glutamate <=> ADP + Orthophosphate + THF-L-glutamate (R00942, EC 6.3.2.17). Catalysed by dihydrofolate synthase / folylpolyglutamate synthase: OSSY52_06190.
- Folate => Tetrahydrofolate. Tetrahydrofolate + 2 NADP+ <=> Folate + 2 NADPH + 2 H+ (R00940, EC 1.5.1.3). Catalysed by dihydrofolate reductase: folA.
- Dihydrofolate <=> Folate. Dihydrofolate + NADP+ <=> Folate + NADPH + H+ (R02236, EC 1.5.1.3). Catalysed by dihydrofolate reductase: folA.
- 4-Amino-5-hydroxymethyl-2-methylpyrimidine => 4-Amino-2-methyl-5-(phosphooxymethyl)pyrimidine. ATP + 4-Amino-5-hydroxymethyl-2-methylpyrimidine <=> ADP + 4-Amino-2-methyl-5-(phosphooxymethyl)pyrimidine (R03471, EC 2.7.1.49). Catalysed by hydroxymethylpyrimidine kinase / phosphomethylpyrimidine kinase / thiamine-phosphate diphosphorylase: thiDN.
- Enzyme N6-(dihydrolipoyl)lysine <=> Enzyme N6-(lipoyl)lysine. Enzyme N6-(dihydrolipoyl)lysine + NAD+ <=> Enzyme N6-(lipoyl)lysine + NADH + H+ (R07618, EC 1.8.1.4). Catalysed by dihydrolipoyl dehydrogenase: OSSY52_16020, OSSY52_21100.
- Pyridoxal <=> Pyridoxal phosphate. ATP + Pyridoxal <=> ADP + Pyridoxal phosphate (R00174, EC 2.7.1.35). Catalysed by pyridoxine kinase: OSSY52_14660.
- L-Methionine => S-Adenosyl-L-methionine. Orthophosphate + Diphosphate + S-Adenosyl-L-methionine <=> ATP + L-Methionine + H2O (R00177, EC 2.5.1.6). Catalysed by S-adenosylmethionine synthetase: metK (OSSY52_14290).
- Nicotinamide => Nicotinate. Nicotinamide + H2O <=> Nicotinate + Ammonia (R01268, EC 3.5.1.19). Catalysed by nicotinamidase/pyrazinamidase: OSSY52_11220.
- Nicotinate => Nicotinate D-ribonucleotide. Nicotinate D-ribonucleotide + Diphosphate + ADP + Orthophosphate <=> Nicotinate + 5-Phospho-alpha-D-ribose 1-diphosphate + ATP + H2O + H+ (R01724, EC 6.3.4.21). Catalysed by nicotinate phosphoribosyltransferase: OSSY52_12410.
- Cob(I)alamin => Cobamide coenzyme. ATP + Cob(I)alamin <=> Triphosphate + Cobamide coenzyme (R01492, EC 2.5.1.17). Catalysed by cob(I)alamin adenosyltransferase: OSSY52_17810; cob(I)alamin adenosyltransferase: btuR_1, btuR_2.
- Pyridoxine <=> Pyridoxine phosphate. ATP + Pyridoxine <=> ADP + Pyridoxine phosphate (R01909, EC 2.7.1.35). Catalysed by pyridoxine kinase: OSSY52_14660.
- L-Cysteine => [Enzyme]-S-sulfanylcysteine. [Enzyme]-cysteine + L-Cysteine <=> [Enzyme]-S-sulfanylcysteine + L-Alanine (R07460, EC 2.8.1.7). Catalysed by cysteine desulfurase: OSSY52_02350.
- 7,8-Dihydrobiopterin => Tetrahydrobiopterin. Tetrahydrobiopterin + NADP+ <=> 7,8-Dihydrobiopterin + NADPH + H+ (R11765, EC 1.5.1.3). Catalysed by dihydrofolate reductase: folA.
- THF-polyglutamate <=> THF-polyglutamate. ATP + THF-polyglutamate(n) + L-Glutamate <=> ADP + Orthophosphate + THF-polyglutamate(n+1) (R04241, EC 6.3.2.17). Catalysed by dihydrofolate synthase / folylpolyglutamate synthase: OSSY52_06190.

## Modules complete in this genome
- Tetrahydrofolate biosynthesis, GTP => THF (M00126)
- Adenine ribonucleotide biosynthesis, IMP => ADP,ATP (M00049)
- Pyrimidine ribonucleotide biosynthesis, UMP => UDP/UTP,CDP/CTP (M00052)
- C1-unit interconversion, prokaryotes (M00140)
- NAD biosynthesis, aspartate => quinolinate => NAD (M00115)
- Coenzyme A biosynthesis, pantothenate => CoA (M00120)
- Pyridoxal phosphate biosynthesis, R5P + glyceraldehyde-3P + glutamine => pyridoxal-P (M00916)
